Organism: Homo sapiens

Associated metabolites:
TG(16:0/20:3n6/18:3(6Z,9Z,12Z)); TG(16:0/20:3n6/20:2n6); TG(16:0/20:3n6/20:3n6); TG(16:0/20:3n6/20:4(5Z,8Z,11Z,14Z)); TG(16:0/20:3n6/22:2(13Z,16Z)); TG(16:0/20:3n6/22:4(7Z,10Z,13Z,16Z)); TG(16:0/20:3n6/22:5(4Z,7Z,10Z,13Z,16Z)); TG(16:0/20:3n6/18:3(9Z,12Z,15Z)); TG(16:0/20:3n6/18:4(6Z,9Z,12Z,15Z)); TG(16:0/20:3n6/20:4(8Z,11Z,14Z,17Z)); TG(16:0/20:3n6/20:5(5Z,8Z,11Z,14Z,17Z)); TG(16:0/20:3n6/22:5(7Z,10Z,13Z,16Z,19Z)); TG(16:0/20:3n6/22:6(4Z,7Z,10Z,13Z,16Z,19Z)); TG(16:0/20:3n6/O-18:0); TG(16:0/20:4(5Z,8Z,11Z,14Z)/16:0); TG(16:0/20:4(5Z,8Z,11Z,14Z)/18:0); TG(16:0/20:4(5Z,8Z,11Z,14Z)/20:0); TG(16:0/20:4(5Z,8Z,11Z,14Z)/22:0); TG(16:0/20:4(5Z,8Z,11Z,14Z)/24:0); TG(16:0/20:4(5Z,8Z,11Z,14Z)/14:1(9Z)); TG(16:0/20:4(5Z,8Z,11Z,14Z)/16:1(9Z)); TG(16:0/20:4(5Z,8Z,11Z,14Z)/18:1(11Z)); TG(16:0/20:4(5Z,8Z,11Z,14Z)/18:1(9Z)); TG(16:0/20:4(5Z,8Z,11Z,14Z)/20:1(11Z)); TG(16:0/20:4(5Z,8Z,11Z,14Z)/20:3(5Z,8Z,11Z)); TG(16:0/20:4(5Z,8Z,11Z,14Z)/22:1(13Z)); TG(16:0/20:4(5Z,8Z,11Z,14Z)/24:1(15Z)); TG(16:0/20:4(5Z,8Z,11Z,14Z)/18:2(9Z,12Z)); TG(16:0/20:4(5Z,8Z,11Z,14Z)/18:3(6Z,9Z,12Z)); TG(16:0/20:4(5Z,8Z,11Z,14Z)/20:2n6); TG(16:0/20:4(5Z,8Z,11Z,14Z)/20:3n6); TG(16:0/20:4(5Z,8Z,11Z,14Z)/22:2(13Z,16Z)); TG(16:0/20:4(5Z,8Z,11Z,14Z)/22:4(7Z,10Z,13Z,16Z)); TG(16:0/20:4(5Z,8Z,11Z,14Z)/22:5(4Z,7Z,10Z,13Z,16Z)); TG(16:0/20:4(5Z,8Z,11Z,14Z)/18:3(9Z,12Z,15Z)); TG(16:0/20:4(5Z,8Z,11Z,14Z)/18:4(6Z,9Z,12Z,15Z)); TG(16:0/20:4(5Z,8Z,11Z,14Z)/20:4(8Z,11Z,14Z,17Z)); TG(16:0/20:4(5Z,8Z,11Z,14Z)/20:5(5Z,8Z,11Z,14Z,17Z)); TG(16:0/20:4(5Z,8Z,11Z,14Z)/22:5(7Z,10Z,13Z,16Z,19Z)); TG(16:0/20:4(5Z,8Z,11Z,14Z)/22:6(4Z,7Z,10Z,13Z,16Z,19Z)); TG(16:0/20:4(5Z,8Z,11Z,14Z)/O-18:0); TG(16:0/22:2(13Z,16Z)/16:0); TG(16:0/22:2(13Z,16Z)/18:0); TG(16:0/22:2(13Z,16Z)/20:0); TG(16:0/22:2(13Z,16Z)/22:0); TG(16:0/22:2(13Z,16Z)/24:0); TG(16:0/22:2(13Z,16Z)/14:1(9Z)); TG(16:0/22:2(13Z,16Z)/16:1(9Z)); TG(16:0/22:2(13Z,16Z)/18:1(11Z)); TG(16:0/22:2(13Z,16Z)/18:1(9Z)); TG(16:0/22:2(13Z,16Z)/20:1(11Z)); TG(16:0/22:2(13Z,16Z)/20:3(5Z,8Z,11Z)); TG(16:0/22:2(13Z,16Z)/22:1(13Z)); TG(16:0/22:2(13Z,16Z)/24:1(15Z)); TG(16:0/22:2(13Z,16Z)/18:2(9Z,12Z)); TG(16:0/22:2(13Z,16Z)/18:3(6Z,9Z,12Z)); TG(16:0/22:2(13Z,16Z)/20:2n6); TG(16:0/22:2(13Z,16Z)/20:3n6); TG(16:0/22:2(13Z,16Z)/20:4(5Z,8Z,11Z,14Z)); TG(16:0/22:2(13Z,16Z)/22:2(13Z,16Z)); TG(16:0/22:2(13Z,16Z)/22:4(7Z,10Z,13Z,16Z)); TG(16:0/22:2(13Z,16Z)/22:5(4Z,7Z,10Z,13Z,16Z)); TG(16:0/22:2(13Z,16Z)/18:3(9Z,12Z,15Z)); TG(16:0/22:2(13Z,16Z)/18:4(6Z,9Z,12Z,15Z)); TG(16:0/22:2(13Z,16Z)/20:4(8Z,11Z,14Z,17Z)); TG(16:0/22:2(13Z,16Z)/20:5(5Z,8Z,11Z,14Z,17Z)); TG(16:0/22:2(13Z,16Z)/22:5(7Z,10Z,13Z,16Z,19Z)); TG(16:0/22:2(13Z,16Z)/22:6(4Z,7Z,10Z,13Z,16Z,19Z)); TG(16:0/22:2(13Z,16Z)/O-18:0); TG(16:0/22:4(7Z,10Z,13Z,16Z)/16:0); TG(16:0/22:4(7Z,10Z,13Z,16Z)/18:0); TG(16:0/22:4(7Z,10Z,13Z,16Z)/20:0); TG(16:0/22:4(7Z,10Z,13Z,16Z)/22:0); TG(16:0/22:4(7Z,10Z,13Z,16Z)/24:0); TG(16:0/22:4(7Z,10Z,13Z,16Z)/14:1(9Z)); TG(16:0/22:4(7Z,10Z,13Z,16Z)/16:1(9Z)); TG(16:0/22:4(7Z,10Z,13Z,16Z)/18:1(11Z)); TG(16:0/22:4(7Z,10Z,13Z,16Z)/18:1(9Z)); TG(16:0/22:4(7Z,10Z,13Z,16Z)/20:1(11Z)); TG(16:0/22:4(7Z,10Z,13Z,16Z)/20:3(5Z,8Z,11Z)); TG(16:0/22:4(7Z,10Z,13Z,16Z)/22:1(13Z)); TG(16:0/22:4(7Z,10Z,13Z,16Z)/24:1(15Z)); TG(16:0/22:4(7Z,10Z,13Z,16Z)/18:2(9Z,12Z)); TG(16:0/22:4(7Z,10Z,13Z,16Z)/18:3(6Z,9Z,12Z)); TG(16:0/22:4(7Z,10Z,13Z,16Z)/20:2n6); TG(16:0/22:4(7Z,10Z,13Z,16Z)/20:3n6); TG(16:0/22:4(7Z,10Z,13Z,16Z)/20:4(5Z,8Z,11Z,14Z)); TG(16:0/22:4(7Z,10Z,13Z,16Z)/22:2(13Z,16Z)); TG(16:0/22:4(7Z,10Z,13Z,16Z)/22:4(7Z,10Z,13Z,16Z)); TG(16:0/22:4(7Z,10Z,13Z,16Z)/22:5(4Z,7Z,10Z,13Z,16Z)); TG(16:0/22:4(7Z,10Z,13Z,16Z)/18:3(9Z,12Z,15Z)); TG(16:0/22:4(7Z,10Z,13Z,16Z)/18:4(6Z,9Z,12Z,15Z)); TG(16:0/22:4(7Z,10Z,13Z,16Z)/20:4(8Z,11Z,14Z,17Z)); TG(16:0/22:4(7Z,10Z,13Z,16Z)/20:5(5Z,8Z,11Z,14Z,17Z)); TG(16:0/22:4(7Z,10Z,13Z,16Z)/22:5(7Z,10Z,13Z,16Z,19Z)); TG(16:0/22:4(7Z,10Z,13Z,16Z)/22:6(4Z,7Z,10Z,13Z,16Z,19Z)); TG(16:0/22:4(7Z,10Z,13Z,16Z)/O-18:0); TG(16:0/22:5(4Z,7Z,10Z,13Z,16Z)/16:0); TG(16:0/22:5(4Z,7Z,10Z,13Z,16Z)/18:0); TG(16:0/22:5(4Z,7Z,10Z,13Z,16Z)/20:0); TG(16:0/22:5(4Z,7Z,10Z,13Z,16Z)/22:0); TG(16:0/22:5(4Z,7Z,10Z,13Z,16Z)/24:0); TG(16:0/22:5(4Z,7Z,10Z,13Z,16Z)/14:1(9Z)); TG(16:0/22:5(4Z,7Z,10Z,13Z,16Z)/16:1(9Z)); TG(16:0/22:5(4Z,7Z,10Z,13Z,16Z)/18:1(11Z)); TG(16:0/22:5(4Z,7Z,10Z,13Z,16Z)/18:1(9Z)); TG(16:0/22:5(4Z,7Z,10Z,13Z,16Z)/20:1(11Z)); TG(16:0/22:5(4Z,7Z,10Z,13Z,16Z)/20:3(5Z,8Z,11Z)); TG(16:0/22:5(4Z,7Z,10Z,13Z,16Z)/22:1(13Z)); TG(16:0/22:5(4Z,7Z,10Z,13Z,16Z)/24:1(15Z)); TG(16:0/22:5(4Z,7Z,10Z,13Z,16Z)/18:2(9Z,12Z)); TG(16:0/22:5(4Z,7Z,10Z,13Z,16Z)/18:3(6Z,9Z,12Z)); TG(16:0/22:5(4Z,7Z,10Z,13Z,16Z)/20:2n6); TG(16:0/22:5(4Z,7Z,10Z,13Z,16Z)/20:3n6); TG(16:0/22:5(4Z,7Z,10Z,13Z,16Z)/20:4(5Z,8Z,11Z,14Z)); TG(16:0/22:5(4Z,7Z,10Z,13Z,16Z)/22:2(13Z,16Z)); TG(16:0/22:5(4Z,7Z,10Z,13Z,16Z)/22:4(7Z,10Z,13Z,16Z)); TG(16:0/22:5(4Z,7Z,10Z,13Z,16Z)/22:5(4Z,7Z,10Z,13Z,16Z)); TG(16:0/22:5(4Z,7Z,10Z,13Z,16Z)/18:3(9Z,12Z,15Z)); TG(16:0/22:5(4Z,7Z,10Z,13Z,16Z)/18:4(6Z,9Z,12Z,15Z)); TG(16:0/22:5(4Z,7Z,10Z,13Z,16Z)/20:4(8Z,11Z,14Z,17Z)); TG(16:0/22:5(4Z,7Z,10Z,13Z,16Z)/20:5(5Z,8Z,11Z,14Z,17Z)); TG(16:0/22:5(4Z,7Z,10Z,13Z,16Z)/22:5(7Z,10Z,13Z,16Z,19Z)); TG(16:0/22:5(4Z,7Z,10Z,13Z,16Z)/22:6(4Z,7Z,10Z,13Z,16Z,19Z)); TG(16:0/22:5(4Z,7Z,10Z,13Z,16Z)/O-18:0); TG(16:0/18:3(9Z,12Z,15Z)/16:0); TG(16:0/18:3(9Z,12Z,15Z)/18:0); TG(16:0/18:3(9Z,12Z,15Z)/20:0); TG(16:0/18:3(9Z,12Z,15Z)/22:0); TG(16:0/18:3(9Z,12Z,15Z)/24:0); TG(16:0/18:3(9Z,12Z,15Z)/14:1(9Z)); TG(16:0/18:3(9Z,12Z,15Z)/16:1(9Z)); TG(16:0/18:3(9Z,12Z,15Z)/18:1(11Z)); TG(16:0/18:3(9Z,12Z,15Z)/18:1(9Z)); TG(16:0/18:3(9Z,12Z,15Z)/20:1(11Z)); TG(16:0/18:3(9Z,12Z,15Z)/20:3(5Z,8Z,11Z)); TG(16:0/18:3(9Z,12Z,15Z)/22:1(13Z)); TG(16:0/18:3(9Z,12Z,15Z)/24:1(15Z)); TG(16:0/18:3(9Z,12Z,15Z)/18:2(9Z,12Z)); TG(16:0/18:3(9Z,12Z,15Z)/18:3(6Z,9Z,12Z)); TG(16:0/18:3(9Z,12Z,15Z)/20:2n6); TG(16:0/18:3(9Z,12Z,15Z)/20:3n6); TG(16:0/18:3(9Z,12Z,15Z)/20:4(5Z,8Z,11Z,14Z)); TG(16:0/18:3(9Z,12Z,15Z)/22:2(13Z,16Z)); TG(16:0/18:3(9Z,12Z,15Z)/22:4(7Z,10Z,13Z,16Z)); TG(16:0/18:3(9Z,12Z,15Z)/22:5(4Z,7Z,10Z,13Z,16Z)); TG(16:0/18:3(9Z,12Z,15Z)/18:3(9Z,12Z,15Z)); TG(16:0/18:3(9Z,12Z,15Z)/18:4(6Z,9Z,12Z,15Z)); TG(16:0/18:3(9Z,12Z,15Z)/20:4(8Z,11Z,14Z,17Z)); TG(16:0/18:3(9Z,12Z,15Z)/20:5(5Z,8Z,11Z,14Z,17Z)); TG(16:0/18:3(9Z,12Z,15Z)/22:5(7Z,10Z,13Z,16Z,19Z)); TG(16:0/18:3(9Z,12Z,15Z)/22:6(4Z,7Z,10Z,13Z,16Z,19Z)); TG(16:0/18:3(9Z,12Z,15Z)/O-18:0); TG(16:0/18:4(6Z,9Z,12Z,15Z)/16:0); TG(16:0/18:4(6Z,9Z,12Z,15Z)/18:0); TG(16:0/18:4(6Z,9Z,12Z,15Z)/20:0); TG(16:0/18:4(6Z,9Z,12Z,15Z)/22:0); TG(16:0/18:4(6Z,9Z,12Z,15Z)/24:0); TG(16:0/18:4(6Z,9Z,12Z,15Z)/14:1(9Z)); TG(16:0/18:4(6Z,9Z,12Z,15Z)/16:1(9Z)); TG(16:0/18:4(6Z,9Z,12Z,15Z)/18:1(11Z)); TG(16:0/18:4(6Z,9Z,12Z,15Z)/18:1(9Z)); TG(16:0/18:4(6Z,9Z,12Z,15Z)/20:1(11Z)); TG(16:0/18:4(6Z,9Z,12Z,15Z)/20:3(5Z,8Z,11Z)); TG(16:0/18:4(6Z,9Z,12Z,15Z)/22:1(13Z)); TG(16:0/18:4(6Z,9Z,12Z,15Z)/24:1(15Z)); TG(16:0/18:4(6Z,9Z,12Z,15Z)/18:2(9Z,12Z)); TG(16:0/18:4(6Z,9Z,12Z,15Z)/18:3(6Z,9Z,12Z)); TG(16:0/18:4(6Z,9Z,12Z,15Z)/20:2n6); TG(16:0/18:4(6Z,9Z,12Z,15Z)/20:3n6); TG(16:0/18:4(6Z,9Z,12Z,15Z)/20:4(5Z,8Z,11Z,14Z)); TG(16:0/18:4(6Z,9Z,12Z,15Z)/22:2(13Z,16Z)); TG(16:0/18:4(6Z,9Z,12Z,15Z)/22:4(7Z,10Z,13Z,16Z)); TG(16:0/18:4(6Z,9Z,12Z,15Z)/22:5(4Z,7Z,10Z,13Z,16Z)); TG(16:0/18:4(6Z,9Z,12Z,15Z)/18:3(9Z,12Z,15Z)); TG(16:0/18:4(6Z,9Z,12Z,15Z)/18:4(6Z,9Z,12Z,15Z)); TG(16:0/18:4(6Z,9Z,12Z,15Z)/20:4(8Z,11Z,14Z,17Z)); TG(16:0/18:4(6Z,9Z,12Z,15Z)/20:5(5Z,8Z,11Z,14Z,17Z)); TG(16:0/18:4(6Z,9Z,12Z,15Z)/22:5(7Z,10Z,13Z,16Z,19Z)); TG(16:0/18:4(6Z,9Z,12Z,15Z)/22:6(4Z,7Z,10Z,13Z,16Z,19Z)); TG(16:0/18:4(6Z,9Z,12Z,15Z)/O-18:0); TG(16:0/20:4(8Z,11Z,14Z,17Z)/16:0); TG(16:0/20:4(8Z,11Z,14Z,17Z)/18:0); TG(16:0/20:4(8Z,11Z,14Z,17Z)/20:0); TG(16:0/20:4(8Z,11Z,14Z,17Z)/22:0); TG(16:0/20:4(8Z,11Z,14Z,17Z)/24:0); TG(16:0/20:4(8Z,11Z,14Z,17Z)/14:1(9Z)); TG(16:0/20:4(8Z,11Z,14Z,17Z)/16:1(9Z)); TG(16:0/20:4(8Z,11Z,14Z,17Z)/18:1(11Z)); TG(16:0/20:4(8Z,11Z,14Z,17Z)/18:1(9Z)); TG(16:0/20:4(8Z,11Z,14Z,17Z)/20:1(11Z)); TG(16:0/20:4(8Z,11Z,14Z,17Z)/20:3(5Z,8Z,11Z)); TG(16:0/20:4(8Z,11Z,14Z,17Z)/22:1(13Z)); TG(16:0/20:4(8Z,11Z,14Z,17Z)/24:1(15Z)); TG(16:0/20:4(8Z,11Z,14Z,17Z)/18:2(9Z,12Z)); TG(16:0/20:4(8Z,11Z,14Z,17Z)/18:3(6Z,9Z,12Z)); TG(16:0/20:4(8Z,11Z,14Z,17Z)/20:2n6); TG(16:0/20:4(8Z,11Z,14Z,17Z)/20:3n6); TG(16:0/20:4(8Z,11Z,14Z,17Z)/20:4(5Z,8Z,11Z,14Z)); TG(16:0/20:4(8Z,11Z,14Z,17Z)/22:2(13Z,16Z)); TG(16:0/20:4(8Z,11Z,14Z,17Z)/22:4(7Z,10Z,13Z,16Z)); TG(16:0/20:4(8Z,11Z,14Z,17Z)/22:5(4Z,7Z,10Z,13Z,16Z)); TG(16:0/20:4(8Z,11Z,14Z,17Z)/18:3(9Z,12Z,15Z)); TG(16:0/20:4(8Z,11Z,14Z,17Z)/18:4(6Z,9Z,12Z,15Z)); TG(16:0/20:4(8Z,11Z,14Z,17Z)/20:4(8Z,11Z,14Z,17Z)); TG(16:0/20:4(8Z,11Z,14Z,17Z)/20:5(5Z,8Z,11Z,14Z,17Z)); TG(16:0/20:4(8Z,11Z,14Z,17Z)/22:5(7Z,10Z,13Z,16Z,19Z)); TG(16:0/20:4(8Z,11Z,14Z,17Z)/22:6(4Z,7Z,10Z,13Z,16Z,19Z)); TG(16:0/20:4(8Z,11Z,14Z,17Z)/O-18:0); TG(16:0/20:5(5Z,8Z,11Z,14Z,17Z)/16:0); TG(16:0/20:5(5Z,8Z,11Z,14Z,17Z)/18:0); TG(16:0/20:5(5Z,8Z,11Z,14Z,17Z)/20:0); TG(16:0/20:5(5Z,8Z,11Z,14Z,17Z)/22:0); TG(16:0/20:5(5Z,8Z,11Z,14Z,17Z)/24:0); TG(16:0/20:5(5Z,8Z,11Z,14Z,17Z)/14:1(9Z)); TG(16:0/20:5(5Z,8Z,11Z,14Z,17Z)/16:1(9Z)); TG(16:0/20:5(5Z,8Z,11Z,14Z,17Z)/18:1(11Z)); TG(16:0/20:5(5Z,8Z,11Z,14Z,17Z)/18:1(9Z)); TG(16:0/20:5(5Z,8Z,11Z,14Z,17Z)/20:1(11Z)); TG(16:0/20:5(5Z,8Z,11Z,14Z,17Z)/20:3(5Z,8Z,11Z)); TG(16:0/20:5(5Z,8Z,11Z,14Z,17Z)/22:1(13Z)); TG(16:0/20:5(5Z,8Z,11Z,14Z,17Z)/24:1(15Z)); TG(16:0/20:5(5Z,8Z,11Z,14Z,17Z)/18:2(9Z,12Z)); TG(16:0/20:5(5Z,8Z,11Z,14Z,17Z)/18:3(6Z,9Z,12Z)); TG(16:0/20:5(5Z,8Z,11Z,14Z,17Z)/20:2n6); TG(16:0/20:5(5Z,8Z,11Z,14Z,17Z)/20:3n6); TG(16:0/20:5(5Z,8Z,11Z,14Z,17Z)/20:4(5Z,8Z,11Z,14Z)); TG(16:0/20:5(5Z,8Z,11Z,14Z,17Z)/22:2(13Z,16Z)); TG(16:0/20:5(5Z,8Z,11Z,14Z,17Z)/22:4(7Z,10Z,13Z,16Z)); TG(16:0/20:5(5Z,8Z,11Z,14Z,17Z)/22:5(4Z,7Z,10Z,13Z,16Z)); TG(16:0/20:5(5Z,8Z,11Z,14Z,17Z)/18:3(9Z,12Z,15Z)); TG(16:0/20:5(5Z,8Z,11Z,14Z,17Z)/18:4(6Z,9Z,12Z,15Z)); TG(16:0/20:5(5Z,8Z,11Z,14Z,17Z)/20:4(8Z,11Z,14Z,17Z)); TG(16:0/20:5(5Z,8Z,11Z,14Z,17Z)/20:5(5Z,8Z,11Z,14Z,17Z)); TG(16:0/20:5(5Z,8Z,11Z,14Z,17Z)/22:5(7Z,10Z,13Z,16Z,19Z)); TG(16:0/20:5(5Z,8Z,11Z,14Z,17Z)/22:6(4Z,7Z,10Z,13Z,16Z,19Z)); TG(16:0/20:5(5Z,8Z,11Z,14Z,17Z)/O-18:0); TG(16:0/22:5(7Z,10Z,13Z,16Z,19Z)/16:0); TG(16:0/22:5(7Z,10Z,13Z,16Z,19Z)/18:0); TG(16:0/22:5(7Z,10Z,13Z,16Z,19Z)/20:0); TG(16:0/22:5(7Z,10Z,13Z,16Z,19Z)/22:0); TG(16:0/22:5(7Z,10Z,13Z,16Z,19Z)/24:0); TG(16:0/22:5(7Z,10Z,13Z,16Z,19Z)/14:1(9Z)); TG(16:0/22:5(7Z,10Z,13Z,16Z,19Z)/16:1(9Z)); TG(16:0/22:5(7Z,10Z,13Z,16Z,19Z)/18:1(11Z)); TG(16:0/22:5(7Z,10Z,13Z,16Z,19Z)/18:1(9Z)); TG(16:0/22:5(7Z,10Z,13Z,16Z,19Z)/20:1(11Z)); TG(16:0/22:5(7Z,10Z,13Z,16Z,19Z)/20:3(5Z,8Z,11Z)); TG(16:0/22:5(7Z,10Z,13Z,16Z,19Z)/22:1(13Z)); TG(16:0/22:5(7Z,10Z,13Z,16Z,19Z)/24:1(15Z)); TG(16:0/22:5(7Z,10Z,13Z,16Z,19Z)/18:2(9Z,12Z)); TG(16:0/22:5(7Z,10Z,13Z,16Z,19Z)/18:3(6Z,9Z,12Z)); TG(16:0/22:5(7Z,10Z,13Z,16Z,19Z)/20:2n6); TG(16:0/22:5(7Z,10Z,13Z,16Z,19Z)/20:3n6); TG(16:0/22:5(7Z,10Z,13Z,16Z,19Z)/20:4(5Z,8Z,11Z,14Z)); TG(16:0/22:5(7Z,10Z,13Z,16Z,19Z)/22:2(13Z,16Z)); TG(16:0/22:5(7Z,10Z,13Z,16Z,19Z)/22:4(7Z,10Z,13Z,16Z)); TG(16:0/22:5(7Z,10Z,13Z,16Z,19Z)/22:5(4Z,7Z,10Z,13Z,16Z)); TG(16:0/22:5(7Z,10Z,13Z,16Z,19Z)/18:3(9Z,12Z,15Z)); TG(16:0/22:5(7Z,10Z,13Z,16Z,19Z)/18:4(6Z,9Z,12Z,15Z)); TG(16:0/22:5(7Z,10Z,13Z,16Z,19Z)/20:4(8Z,11Z,14Z,17Z)); TG(16:0/22:5(7Z,10Z,13Z,16Z,19Z)/20:5(5Z,8Z,11Z,14Z,17Z)); TG(16:0/22:5(7Z,10Z,13Z,16Z,19Z)/22:5(7Z,10Z,13Z,16Z,19Z)); TG(16:0/22:5(7Z,10Z,13Z,16Z,19Z)/22:6(4Z,7Z,10Z,13Z,16Z,19Z)); TG(16:0/22:5(7Z,10Z,13Z,16Z,19Z)/O-18:0); TG(16:0/22:6(4Z,7Z,10Z,13Z,16Z,19Z)/16:0); TG(16:0/22:6(4Z,7Z,10Z,13Z,16Z,19Z)/18:0); TG(16:0/22:6(4Z,7Z,10Z,13Z,16Z,19Z)/20:0); TG(16:0/22:6(4Z,7Z,10Z,13Z,16Z,19Z)/22:0); TG(16:0/22:6(4Z,7Z,10Z,13Z,16Z,19Z)/24:0); TG(16:0/22:6(4Z,7Z,10Z,13Z,16Z,19Z)/14:1(9Z)); TG(16:0/22:6(4Z,7Z,10Z,13Z,16Z,19Z)/16:1(9Z)); TG(16:0/22:6(4Z,7Z,10Z,13Z,16Z,19Z)/18:1(11Z)); TG(16:0/22:6(4Z,7Z,10Z,13Z,16Z,19Z)/18:1(9Z)); TG(16:0/22:6(4Z,7Z,10Z,13Z,16Z,19Z)/20:1(11Z)); TG(16:0/22:6(4Z,7Z,10Z,13Z,16Z,19Z)/20:3(5Z,8Z,11Z)); TG(16:0/22:6(4Z,7Z,10Z,13Z,16Z,19Z)/22:1(13Z)); TG(16:0/22:6(4Z,7Z,10Z,13Z,16Z,19Z)/24:1(15Z)); TG(16:0/22:6(4Z,7Z,10Z,13Z,16Z,19Z)/18:2(9Z,12Z)); TG(16:0/22:6(4Z,7Z,10Z,13Z,16Z,19Z)/18:3(6Z,9Z,12Z)); TG(16:0/22:6(4Z,7Z,10Z,13Z,16Z,19Z)/20:2n6); TG(16:0/22:6(4Z,7Z,10Z,13Z,16Z,19Z)/20:3n6); TG(16:0/22:6(4Z,7Z,10Z,13Z,16Z,19Z)/20:4(5Z,8Z,11Z,14Z)); TG(16:0/22:6(4Z,7Z,10Z,13Z,16Z,19Z)/22:2(13Z,16Z)); TG(16:0/22:6(4Z,7Z,10Z,13Z,16Z,19Z)/22:4(7Z,10Z,13Z,16Z)); TG(16:0/22:6(4Z,7Z,10Z,13Z,16Z,19Z)/22:5(4Z,7Z,10Z,13Z,16Z)); TG(16:0/22:6(4Z,7Z,10Z,13Z,16Z,19Z)/18:3(9Z,12Z,15Z)); TG(16:0/22:6(4Z,7Z,10Z,13Z,16Z,19Z)/18:4(6Z,9Z,12Z,15Z)); TG(16:0/22:6(4Z,7Z,10Z,13Z,16Z,19Z)/20:4(8Z,11Z,14Z,17Z)); TG(16:0/22:6(4Z,7Z,10Z,13Z,16Z,19Z)/20:5(5Z,8Z,11Z,14Z,17Z)); TG(16:0/22:6(4Z,7Z,10Z,13Z,16Z,19Z)/22:5(7Z,10Z,13Z,16Z,19Z)); TG(16:0/22:6(4Z,7Z,10Z,13Z,16Z,19Z)/22:6(4Z,7Z,10Z,13Z,16Z,19Z)); TG(16:0/22:6(4Z,7Z,10Z,13Z,16Z,19Z)/O-18:0); TG(16:0/O-18:0/16:0); TG(16:0/O-18:0/18:0); TG(16:0/O-18:0/20:0); TG(16:0/O-18:0/22:0); TG(16:0/O-18:0/24:0); TG(16:0/O-18:0/14:1(9Z)); TG(16:0/O-18:0/16:1(9Z)); TG(16:0/O-18:0/18:1(11Z)); TG(16:0/O-18:0/18:1(9Z)); TG(16:0/O-18:0/20:1(11Z)); TG(16:0/O-18:0/20:3(5Z,8Z,11Z)); TG(16:0/O-18:0/22:1(13Z)); TG(16:0/O-18:0/24:1(15Z)); TG(16:0/O-18:0/18:2(9Z,12Z)); TG(16:0/O-18:0/18:3(6Z,9Z,12Z)); TG(16:0/O-18:0/20:2n6); TG(16:0/O-18:0/20:3n6); TG(16:0/O-18:0/20:4(5Z,8Z,11Z,14Z)); TG(16:0/O-18:0/22:2(13Z,16Z)); TG(16:0/O-18:0/22:4(7Z,10Z,13Z,16Z)); TG(16:0/O-18:0/22:5(4Z,7Z,10Z,13Z,16Z)); TG(16:0/O-18:0/18:3(9Z,12Z,15Z)); TG(16:0/O-18:0/18:4(6Z,9Z,12Z,15Z)); TG(16:0/O-18:0/20:4(8Z,11Z,14Z,17Z)); TG(16:0/O-18:0/20:5(5Z,8Z,11Z,14Z,17Z)); TG(16:0/O-18:0/22:5(7Z,10Z,13Z,16Z,19Z)); TG(16:0/O-18:0/22:6(4Z,7Z,10Z,13Z,16Z,19Z)); TG(18:0/14:0/20:0); TG(18:0/14:0/22:0); TG(18:0/14:0/24:0); TG(18:0/14:0/14:1(9Z)); TG(18:0/14:0/20:1(11Z)); TG(18:0/14:0/20:3(5Z,8Z,11Z)); TG(18:0/14:0/22:1(13Z)); TG(18:0/14:0/24:1(15Z)); TG(18:0/14:0/18:3(6Z,9Z,12Z)); TG(18:0/14:0/20:2n6); TG(18:0/14:0/20:3n6); TG(18:0/14:0/20:4(5Z,8Z,11Z,14Z)); TG(18:0/14:0/22:2(13Z,16Z)); TG(18:0/14:0/22:4(7Z,10Z,13Z,16Z)); TG(18:0/14:0/22:5(4Z,7Z,10Z,13Z,16Z)); TG(18:0/14:0/18:3(9Z,12Z,15Z)); TG(18:0/14:0/18:4(6Z,9Z,12Z,15Z)); TG(18:0/14:0/20:4(8Z,11Z,14Z,17Z)); TG(18:0/14:0/20:5(5Z,8Z,11Z,14Z,17Z)); TG(18:0/14:0/22:5(7Z,10Z,13Z,16Z,19Z)); TG(18:0/14:0/22:6(4Z,7Z,10Z,13Z,16Z,19Z)); TG(18:0/14:0/O-18:0); TG(18:0/15:0/18:0); TG(18:0/15:0/20:0); TG(18:0/15:0/22:0); TG(18:0/15:0/24:0); TG(18:0/15:0/14:1(9Z)); TG(18:0/15:0/16:1(9Z)); TG(18:0/15:0/18:1(11Z)); TG(18:0/15:0/18:1(9Z)); TG(18:0/15:0/20:1(11Z)); TG(18:0/15:0/20:3(5Z,8Z,11Z)); TG(18:0/15:0/22:1(13Z)); TG(18:0/15:0/24:1(15Z)); TG(18:0/15:0/18:2(9Z,12Z)); TG(18:0/15:0/18:3(6Z,9Z,12Z)); TG(18:0/15:0/20:2n6); TG(18:0/15:0/20:3n6); TG(18:0/15:0/20:4(5Z,8Z,11Z,14Z)); TG(18:0/15:0/22:2(13Z,16Z)); TG(18:0/15:0/22:4(7Z,10Z,13Z,16Z)); TG(18:0/15:0/22:5(4Z,7Z,10Z,13Z,16Z)); TG(18:0/15:0/18:3(9Z,12Z,15Z)); TG(18:0/15:0/18:4(6Z,9Z,12Z,15Z)); TG(18:0/15:0/20:4(8Z,11Z,14Z,17Z)); TG(18:0/15:0/20:5(5Z,8Z,11Z,14Z,17Z)); TG(18:0/15:0/22:5(7Z,10Z,13Z,16Z,19Z)); TG(18:0/15:0/22:6(4Z,7Z,10Z,13Z,16Z,19Z)); TG(18:0/15:0/O-18:0); TG(18:0/16:0/18:0); TG(18:0/16:0/20:0); TG(18:0/16:0/22:0); TG(18:0/16:0/24:0); TG(18:0/16:0/14:1(9Z)); TG(18:0/16:0/16:1(9Z)); TG(18:0/16:0/18:1(9Z)); TG(18:0/16:0/20:1(11Z)); TG(18:0/16:0/20:3(5Z,8Z,11Z)); TG(18:0/16:0/22:1(13Z)); TG(18:0/16:0/24:1(15Z)); TG(18:0/16:0/18:2(9Z,12Z)); TG(18:0/16:0/18:3(6Z,9Z,12Z)); TG(18:0/16:0/20:2n6); TG(18:0/16:0/20:3n6); TG(18:0/16:0/20:4(5Z,8Z,11Z,14Z)); TG(18:0/16:0/22:2(13Z,16Z)); TG(18:0/16:0/22:4(7Z,10Z,13Z,16Z)); TG(18:0/16:0/22:5(4Z,7Z,10Z,13Z,16Z)); TG(18:0/16:0/18:4(6Z,9Z,12Z,15Z)); TG(18:0/16:0/20:4(8Z,11Z,14Z,17Z)); TG(18:0/16:0/20:5(5Z,8Z,11Z,14Z,17Z)); TG(18:0/16:0/22:5(7Z,10Z,13Z,16Z,19Z)); TG(18:0/16:0/22:6(4Z,7Z,10Z,13Z,16Z,19Z)); TG(18:0/16:0/O-18:0); TG(18:0/18:0/22:0); TG(18:0/18:0/24:0); TG(18:0/18:0/14:1(9Z)); TG(18:0/18:0/16:1(9Z)); TG(18:0/18:0/20:3(5Z,8Z,11Z)); TG(18:0/18:0/22:1(13Z)); TG(18:0/18:0/24:1(15Z)); TG(18:0/18:0/18:3(6Z,9Z,12Z)); TG(18:0/18:0/20:2n6); TG(18:0/18:0/20:3n6); TG(18:0/18:0/22:2(13Z,16Z)); TG(18:0/18:0/22:4(7Z,10Z,13Z,16Z)); TG(18:0/18:0/22:5(4Z,7Z,10Z,13Z,16Z)); TG(18:0/18:0/18:3(9Z,12Z,15Z)); TG(18:0/18:0/18:4(6Z,9Z,12Z,15Z)); TG(18:0/18:0/20:4(8Z,11Z,14Z,17Z)); TG(18:0/18:0/20:5(5Z,8Z,11Z,14Z,17Z)); TG(18:0/18:0/22:5(7Z,10Z,13Z,16Z,19Z)); TG(18:0/18:0/22:6(4Z,7Z,10Z,13Z,16Z,19Z)); TG(18:0/18:0/O-18:0); TG(18:0/20:0/18:0); TG(18:0/20:0/22:0); TG(18:0/20:0/24:0); TG(18:0/20:0/14:1(9Z)); TG(18:0/20:0/16:1(9Z)); TG(18:0/20:0/18:1(11Z)); TG(18:0/20:0/18:1(9Z)); TG(18:0/20:0/20:3(5Z,8Z,11Z)); TG(18:0/20:0/22:1(13Z)); TG(18:0/20:0/24:1(15Z)); TG(18:0/20:0/18:2(9Z,12Z)); TG(18:0/20:0/18:3(6Z,9Z,12Z)); TG(18:0/20:0/20:2n6); TG(18:0/20:0/20:3n6); TG(18:0/20:0/22:2(13Z,16Z)); TG(18:0/20:0/22:4(7Z,10Z,13Z,16Z)); TG(18:0/20:0/22:5(4Z,7Z,10Z,13Z,16Z)); TG(18:0/20:0/18:3(9Z,12Z,15Z)); TG(18:0/20:0/18:4(6Z,9Z,12Z,15Z)); TG(18:0/20:0/20:4(8Z,11Z,14Z,17Z)); TG(18:0/20:0/20:5(5Z,8Z,11Z,14Z,17Z)); TG(18:0/20:0/22:5(7Z,10Z,13Z,16Z,19Z)); TG(18:0/20:0/22:6(4Z,7Z,10Z,13Z,16Z,19Z)); TG(18:0/20:0/O-18:0); TG(18:0/22:0/18:0); TG(18:0/22:0/20:0); TG(18:0/22:0/22:0); TG(18:0/22:0/24:0); TG(18:0/22:0/14:1(9Z)); TG(18:0/22:0/16:1(9Z)); TG(18:0/22:0/18:1(11Z)); TG(18:0/22:0/18:1(9Z)); TG(18:0/22:0/20:1(11Z)); TG(18:0/22:0/20:3(5Z,8Z,11Z)); TG(18:0/22:0/22:1(13Z)); TG(18:0/22:0/24:1(15Z)); TG(18:0/22:0/18:2(9Z,12Z)); TG(18:0/22:0/18:3(6Z,9Z,12Z)); TG(18:0/22:0/20:2n6); TG(18:0/22:0/20:3n6); TG(18:0/22:0/20:4(5Z,8Z,11Z,14Z)); TG(18:0/22:0/22:2(13Z,16Z)); TG(18:0/22:0/22:4(7Z,10Z,13Z,16Z)); TG(18:0/22:0/22:5(4Z,7Z,10Z,13Z,16Z)); TG(18:0/22:0/18:3(9Z,12Z,15Z)); TG(18:0/22:0/18:4(6Z,9Z,12Z,15Z)); TG(18:0/22:0/20:4(8Z,11Z,14Z,17Z)); TG(18:0/22:0/20:5(5Z,8Z,11Z,14Z,17Z)); TG(18:0/22:0/22:5(7Z,10Z,13Z,16Z,19Z)); TG(18:0/22:0/22:6(4Z,7Z,10Z,13Z,16Z,19Z)); TG(18:0/22:0/O-18:0); TG(18:0/24:0/18:0); TG(18:0/24:0/20:0); TG(18:0/24:0/22:0); TG(18:0/24:0/24:0); TG(18:0/24:0/14:1(9Z)); TG(18:0/24:0/16:1(9Z)); TG(18:0/24:0/18:1(11Z)); TG(18:0/24:0/18:1(9Z)); TG(18:0/24:0/20:1(11Z)); TG(18:0/24:0/20:3(5Z,8Z,11Z)); TG(18:0/24:0/22:1(13Z)); TG(18:0/24:0/24:1(15Z)); TG(18:0/24:0/18:2(9Z,12Z)); TG(18:0/24:0/18:3(6Z,9Z,12Z)); TG(18:0/24:0/20:2n6); TG(18:0/24:0/20:3n6); TG(18:0/24:0/20:4(5Z,8Z,11Z,14Z)); TG(18:0/24:0/22:2(13Z,16Z)); TG(18:0/24:0/22:4(7Z,10Z,13Z,16Z)); TG(18:0/24:0/22:5(4Z,7Z,10Z,13Z,16Z)); TG(18:0/24:0/18:3(9Z,12Z,15Z)); TG(18:0/24:0/18:4(6Z,9Z,12Z,15Z)); TG(18:0/24:0/20:4(8Z,11Z,14Z,17Z)); TG(18:0/24:0/20:5(5Z,8Z,11Z,14Z,17Z)); TG(18:0/24:0/22:5(7Z,10Z,13Z,16Z,19Z)); TG(18:0/24:0/22:6(4Z,7Z,10Z,13Z,16Z,19Z)); TG(18:0/24:0/O-18:0); TG(18:0/14:1(9Z)/18:0); TG(18:0/14:1(9Z)/20:0); TG(18:0/14:1(9Z)/22:0); TG(18:0/14:1(9Z)/24:0); TG(18:0/14:1(9Z)/14:1(9Z)); TG(18:0/14:1(9Z)/16:1(9Z)); TG(18:0/14:1(9Z)/18:1(11Z)); TG(18:0/14:1(9Z)/18:1(9Z)); TG(18:0/14:1(9Z)/20:1(11Z)); TG(18:0/14:1(9Z)/20:3(5Z,8Z,11Z)); TG(18:0/14:1(9Z)/22:1(13Z)); TG(18:0/14:1(9Z)/24:1(15Z)); TG(18:0/14:1(9Z)/18:2(9Z,12Z)); TG(18:0/14:1(9Z)/18:3(6Z,9Z,12Z)); TG(18:0/14:1(9Z)/20:2n6); TG(18:0/14:1(9Z)/20:3n6); TG(18:0/14:1(9Z)/20:4(5Z,8Z,11Z,14Z)); TG(18:0/14:1(9Z)/22:2(13Z,16Z)); TG(18:0/14:1(9Z)/22:4(7Z,10Z,13Z,16Z)); TG(18:0/14:1(9Z)/22:5(4Z,7Z,10Z,13Z,16Z)); TG(18:0/14:1(9Z)/18:3(9Z,12Z,15Z)); TG(18:0/14:1(9Z)/18:4(6Z,9Z,12Z,15Z)); TG(18:0/14:1(9Z)/20:4(8Z,11Z,14Z,17Z)); TG(18:0/14:1(9Z)/20:5(5Z,8Z,11Z,14Z,17Z)); TG(18:0/14:1(9Z)/22:5(7Z,10Z,13Z,16Z,19Z)); TG(18:0/14:1(9Z)/22:6(4Z,7Z,10Z,13Z,16Z,19Z)); TG(18:0/14:1(9Z)/O-18:0); TG(18:0/16:1(9Z)/18:0); TG(18:0/16:1(9Z)/20:0); TG(18:0/16:1(9Z)/22:0); TG(18:0/16:1(9Z)/24:0); TG(18:0/16:1(9Z)/14:1(9Z)); TG(18:0/16:1(9Z)/16:1(9Z)); TG(18:0/16:1(9Z)/18:1(11Z)); TG(18:0/16:1(9Z)/18:1(9Z)); TG(18:0/16:1(9Z)/20:1(11Z)); TG(18:0/16:1(9Z)/20:3(5Z,8Z,11Z)); TG(18:0/16:1(9Z)/22:1(13Z)); TG(18:0/16:1(9Z)/24:1(15Z)); TG(18:0/16:1(9Z)/18:2(9Z,12Z)); TG(18:0/16:1(9Z)/18:3(6Z,9Z,12Z)); TG(18:0/16:1(9Z)/20:2n6); TG(18:0/16:1(9Z)/20:3n6); TG(18:0/16:1(9Z)/20:4(5Z,8Z,11Z,14Z)); TG(18:0/16:1(9Z)/22:2(13Z,16Z)); TG(18:0/16:1(9Z)/22:4(7Z,10Z,13Z,16Z)); TG(18:0/16:1(9Z)/22:5(4Z,7Z,10Z,13Z,16Z)); TG(18:0/16:1(9Z)/18:3(9Z,12Z,15Z)); TG(18:0/16:1(9Z)/18:4(6Z,9Z,12Z,15Z)); TG(18:0/16:1(9Z)/20:4(8Z,11Z,14Z,17Z)); TG(18:0/16:1(9Z)/20:5(5Z,8Z,11Z,14Z,17Z)); TG(18:0/16:1(9Z)/22:5(7Z,10Z,13Z,16Z,19Z)); TG(18:0/16:1(9Z)/22:6(4Z,7Z,10Z,13Z,16Z,19Z)); TG(18:0/16:1(9Z)/O-18:0); TG(18:0/18:1(11Z)/18:0); TG(18:0/18:1(11Z)/20:0); TG(18:0/18:1(11Z)/22:0); TG(18:0/18:1(11Z)/24:0); TG(18:0/18:1(11Z)/14:1(9Z)); TG(18:0/18:1(11Z)/16:1(9Z)); TG(18:0/18:1(11Z)/18:1(11Z)); TG(18:0/18:1(11Z)/18:1(9Z)); TG(18:0/18:1(11Z)/20:1(11Z)); TG(18:0/18:1(11Z)/20:3(5Z,8Z,11Z)); TG(18:0/18:1(11Z)/22:1(13Z)); TG(18:0/18:1(11Z)/24:1(15Z)); TG(18:0/18:1(11Z)/18:2(9Z,12Z)); TG(18:0/18:1(11Z)/18:3(6Z,9Z,12Z)); TG(18:0/18:1(11Z)/20:2n6); TG(18:0/18:1(11Z)/20:3n6); TG(18:0/18:1(11Z)/20:4(5Z,8Z,11Z,14Z)); TG(18:0/18:1(11Z)/22:2(13Z,16Z)); TG(18:0/18:1(11Z)/22:4(7Z,10Z,13Z,16Z)); TG(18:0/18:1(11Z)/22:5(4Z,7Z,10Z,13Z,16Z)); TG(18:0/18:1(11Z)/18:3(9Z,12Z,15Z)); TG(18:0/18:1(11Z)/18:4(6Z,9Z,12Z,15Z)); TG(18:0/18:1(11Z)/20:4(8Z,11Z,14Z,17Z)); TG(18:0/18:1(11Z)/20:5(5Z,8Z,11Z,14Z,17Z)); TG(18:0/18:1(11Z)/22:5(7Z,10Z,13Z,16Z,19Z)); TG(18:0/18:1(11Z)/22:6(4Z,7Z,10Z,13Z,16Z,19Z)); TG(18:0/18:1(11Z)/O-18:0); TG(18:0/18:1(9Z)/18:0); TG(18:0/18:1(9Z)/22:0); TG(18:0/18:1(9Z)/24:0); TG(18:0/18:1(9Z)/14:1(9Z)); TG(18:0/18:1(9Z)/16:1(9Z)); TG(18:0/18:1(9Z)/18:1(11Z)); TG(18:0/18:1(9Z)/20:3(5Z,8Z,11Z)); TG(18:0/18:1(9Z)/22:1(13Z)); TG(18:0/18:1(9Z)/24:1(15Z)); TG(18:0/18:1(9Z)/18:3(6Z,9Z,12Z)); TG(18:0/18:1(9Z)/20:2n6); TG(18:0/18:1(9Z)/20:3n6); TG(18:0/18:1(9Z)/22:2(13Z,16Z)); TG(18:0/18:1(9Z)/22:4(7Z,10Z,13Z,16Z)); TG(18:0/18:1(9Z)/22:5(4Z,7Z,10Z,13Z,16Z)); TG(18:0/18:1(9Z)/18:3(9Z,12Z,15Z)); TG(18:0/18:1(9Z)/18:4(6Z,9Z,12Z,15Z)); TG(18:0/18:1(9Z)/20:4(8Z,11Z,14Z,17Z)); TG(18:0/18:1(9Z)/20:5(5Z,8Z,11Z,14Z,17Z)); TG(18:0/18:1(9Z)/22:5(7Z,10Z,13Z,16Z,19Z)); TG(18:0/18:1(9Z)/22:6(4Z,7Z,10Z,13Z,16Z,19Z)); TG(18:0/18:1(9Z)/O-18:0); TG(18:0/20:1(11Z)/18:0); TG(18:0/20:1(11Z)/20:0); TG(18:0/20:1(11Z)/22:0); TG(18:0/20:1(11Z)/24:0); TG(18:0/20:1(11Z)/14:1(9Z))

Protein: Protein disulfide-isomerase (gene P4HB, UniProt P07237, HMDBP02802, locus 17q25); also called Cellular thyroid hormone-binding protein, PDI, Prolyl 4-hydroxylase subunit beta, p55 (part 5 of 27)